One subsystem of AGORA2 Streptococcus pyogenes MGAS8232, a genome-scale metabolic model of Streptococcus pyogenes MGAS8232, version 2.01: 9 reactions and 8 genes.

reaction | equation | compartment | EC | gene rule | PMID
acetyl-CoA C-acyltransferase (butanoyl-CoA) (r) | Acetyl-CoA + Butanoyl-CoA <-> 3-Oxohexanoyl-CoA + CoA | cytosol | 2.3.1.16 | (SPYM18_RS02555 or SPYM18_RS00800 or SPYM18_RS07105) or (SPYM18_RS02555 or SPYM18_RS00800 or SPYM18_RS07105) | -
acetyl-CoA C-acyltransferase (hexanoyl-CoA) (r) | Acetyl-CoA + Hexanoyl-CoA (n-C6:0CoA) <-> 3-Oxooctanoyl-CoA + CoA | cytosol | 2.3.1.16 | SPYM18_RS00800 or SPYM18_RS02555 or SPYM18_RS07105 | -
acetyl-CoA C-acyltransferase (octanoyl-CoA) (r) | Acetyl-CoA + Octanoyl-CoA (n-C8:0CoA) <-> 3-Oxodecanoyl-CoA + CoA | cytosol | 2.3.1.16 | SPYM18_RS00800 or SPYM18_RS02555 or SPYM18_RS07105 | -
acetyl-CoA C-acyltransferase (decanoyl-CoA) (r) | Acetyl-CoA + Decanoyl-CoA (n-C10:0CoA) <-> 3-Oxododecanoyl-CoA + CoA | cytosol | 2.3.1.16 | SPYM18_RS07105 or SPYM18_RS00800 or SPYM18_RS02555 | -
acetyl-CoA C-acyltransferase (dodecanoyl-CoA) (r) | Acetyl-CoA + Dodecanoyl-CoA (n-C12:0CoA) <-> 3-Oxotetradecanoyl-CoA + CoA | cytosol | 2.3.1.16 | SPYM18_RS07105 or SPYM18_RS00800 or SPYM18_RS02555 | -
acetyl-CoA C-acyltransferase (tetradecanoyl-CoA) (r) | Acetyl-CoA + Tetradecanoyl-CoA (n-C14:0CoA) <-> 3-oxopalmitoyl-CoA(4-) + CoA | cytosol | 2.3.1.16 | SPYM18_RS02555 or SPYM18_RS00800 or SPYM18_RS07105 | -
Acetyl Coenzyme A Carboxylase | Acetyl-CoA + ATP + Bicarbonate -> ADP + H+ + Malonyl-CoA + phosphate | cytosol | 6.4.1.2 | SPYM18_RS04910 or SPYM18_RS04880 | -
Malonyl Coenzyme A-Acp Transacylase | acyl carrier protein + Malonyl-CoA <-> CoA + Malonyl-[acyl-carrier protein] | cytosol | 2.3.1.85 | SPYM18_RS07880 | -
Acetyl Coenzyme A Acp Transacylase | acyl carrier protein + Acetyl-CoA <-> Acetyl-ACP + CoA | cytosol | 2.3.1.38 | SPYM18_RS07870 and SPYM18_RS07895 | -

Subsystem: Fatty acid oxidation